Pyrimidine synthesis in Eubacterium siraeum 70/3
Subsystem of AGORA 1.03 Eubacterium siraeum 70/3, a genome-scale metabolic model of Eubacterium siraeum 70/3. It holds 16 reactions and 16 genes.

1. Carbamoyl-Phosphate Synthase (Glutamine-Hydrolysing), EC 6.3.5.5
   2 ATP + L-glutamine + H2O + Bicarbonate => 2 ADP + Carbamoyl phosphate + L-glutamate(1-) + 2 H+ + phosphate  (cytosol)
   Genes: 657319.3.peg.1969 or (657319.3.peg.2298 and 657319.3.peg.2299)

2. aspartate carbamoyltransferase, EC 2.1.3.2
   L-aspartate(1-) + Carbamoyl phosphate => N-Carbamoyl-L-aspartate + H+ + phosphate  (cytosol)
   Genes: 657319.3.peg.1474

3. Dihydroorotase, EC 3.5.2.3
   (S)-dihydroorotate + H2O <=> N-Carbamoyl-L-aspartate + H+  (cytosol)
   Genes: 657319.3.peg.2301

4. CTP Synthase (Glutamine), EC 6.3.4.2
   ATP + L-glutamine + H2O + UTP => ADP + CTP + L-glutamate(1-) + 2 H+ + phosphate  (cytosol)
   Genes: 657319.3.peg.2565

5. dihydoorotic acid dehydrogenase (quinone8)
   (S)-dihydroorotate + Ubiquinone-8 => Orotate + Ubiquinol-8  (cytosol)
   Genes: 657319.3.peg.2295 and 657319.3.peg.2296

6. Orotidine-5-phosphate pyrophosphate phosphoribosyltransferase
   Orotate + 5-Phospho-alpha-D-ribose 1-diphosphate => Orotidine 5-phosphate + Diphosphate  (cytosol)
   Genes: 657319.3.peg.1908

7. Orotidine-5-Phosphate Decarboxylase, EC 4.1.1.23
   H+ + Orotidine 5-phosphate => CO2 + UMP  (cytosol)
   Genes: 657319.3.peg.2300

8. dihydroorotic acid (menaquinone-8)
   (S)-dihydroorotate + Menaquinone 8 => Menaquinol 8 + Orotate  (cytosol)
   Genes: 657319.3.peg.2295 and 657319.3.peg.2296

9. Fumarate dependent DHORD, EC 1.3.98.1
   (S)-dihydroorotate + Fumarate => Orotate + Succinate  (cytosol)

10. (S)-Dihydroorotateoxygen oxidoreductase, EC 1.3.99.11
   (S)-dihydroorotate + O2 => Hydrogen peroxide + Orotate  (cytosol)
   Genes: 657319.3.peg.2295 and 657319.3.peg.2296

11. thymidine kinase GTPThymidine
   GTP + Thymidine => dTMP + GDP + H+  (cytosol)

12. Uridine Kinase (ATP:Uridine), EC 2.7.1.213, 2.7.1.48
   ATP + Uridine => ADP + H+ + UMP  (cytosol)
   Genes: 657319.3.peg.2651

13. uridine kinase (GTP:Uridine), EC 2.7.1.48
   GTP + Uridine => GDP + H+ + UMP  (cytosol)
   Genes: 657319.3.peg.2651

14. Urik3, EC 2.7.1.48
   ITP(3-) + Uridine => H+ + IDP(3-) + UMP  (cytosol)
   Genes: 657319.3.peg.2651

15. uridine kinase (dTTP:Uridine)
   dTTP + Uridine => dTDP + H+ + UMP  (cytosol)

16. yUMP synthetase
   alpha-D-Ribose 5-phosphate + uracil <=> H2O + Pseudouridine 5-phosphate  (cytosol)
   Genes: (657319.3.peg.1565 and 657319.3.peg.55) or (657319.3.peg.2072 and 657319.3.peg.709) or (657319.3.peg.2072 and 657319.3.peg.787)

Genes: 657319.3.peg.1474, 657319.3.peg.1969, 657319.3.peg.2298, 657319.3.peg.2299, 657319.3.peg.2565, 657319.3.peg.2295, 657319.3.peg.2296, 657319.3.peg.2301, 657319.3.peg.2300, 657319.3.peg.1908, 657319.3.peg.2651, 657319.3.peg.1565, 657319.3.peg.55, 657319.3.peg.2072, 657319.3.peg.709, 657319.3.peg.787